KBase model GCF_000022905.1: Histidine metabolism
Organism: Corynebacterium aurimucosum ATCC 700975
15 reactions and 20 genes.
The model file names no subsystems; reactions are grouped by the subsystem or pathway that their identifiers have in BiGG, VMH, KEGG or MetaCyc, so a group may be only a fragment of its pathway.

1. 5-Amino-2-oxopentanoate:2-oxoglutarate aminotransferase, EC 2.6.1.9
   2-Oxoglutarate + L-histidinol-phosphate ⇌ L-Glutamate + imidazole acetol-phosphate  (cytosol)
   Genes: CAURI_RS03450 and hisC [CAURI_RS00800] and CAURI_RS08480

2. N-Formimino-L-glutamate formiminohydrolase, EC 3.5.3.8
   L-Glutamate + Formamide → H2O + N-Formimino-L-glutamate  (cytosol)
   Genes: hutG [CAURI_RS05350]

3. 1-(5-phospho-D-ribosyl)-ATP:diphosphate phospho-alpha-D-ribosyl-transferase, EC 2.4.2.17
   ATP + PRPP → PPi + H+ + Phosphoribosyl-ATP  (cytosol)
   Genes: hisG [CAURI_RS06550]

4. Phosphoribosyl-ATP pyrophosphohydrolase, EC 3.6.1.31
   H2O + Phosphoribosyl-ATP → PPi + 2 H+ + Phosphoribosyl-AMP  (cytosol)
   Genes: hisI [CAURI_RS08440] and CAURI_RS06545

5. 1-(5-phospho-D-ribosyl)-AMP 1,6-hydrolase, EC 3.5.4.19
   H2O + Phosphoribosyl-AMP ⇌ phosphoribosylformiminoaicar-phosphate  (cytosol)
   Genes: hisI [CAURI_RS08440] and CAURI_RS06545

6. N-(5'-Phospho-D-ribosylformimino)-5-amino-1- (5''-phospho-D-ribosyl)-4-imidazolecarboxamide ketol-isomerase, EC 5.3.1.16
   H+ + phosphoribosylformiminoaicar-phosphate ⇌ phosphoribulosylformimino-AICAR-phosphate  (cytosol)
   Genes: priA [CAURI_RS08455]

7. Imidazole-glycerol-3-phosphate synthase, EC 2.4.2.-, 4.1.3.-, 4.3.2.10
   L-Glutamine + phosphoribulosylformimino-AICAR-phosphate → L-Glutamate + 2 H+ + D-erythro-imidazol-glycerol-phosphate + AICAR  (cytosol)
   Genes: hisH [CAURI_RS08460] and hisF [CAURI_RS08445]

8. D-erythro-1-(Imidazol-4-yl)glycerol 3-phosphate hydro-lyase, EC 4.2.1.19
   D-erythro-imidazol-glycerol-phosphate → H2O + imidazole acetol-phosphate  (cytosol)
   Genes: hisB [CAURI_RS08475]

9. L-Histidinol-phosphate phosphohydrolase, EC 3.1.3.15
   H2O + L-histidinol-phosphate → Phosphate + L-Histidinol  (cytosol)
   Genes: hisN [CAURI_RS03860] and CAURI_RS08450

10. L-Histidinol:NAD+ oxidoreductase, EC 1.1.1.23
   NAD + L-Histidinol ⇌ NADH + H+ + L-Histidinal  (cytosol)
   Genes: hisD [CAURI_RS08485]

11. L-Histidinal:NAD+ oxidoreductase, EC 1.1.1.23
   H2O + NAD + L-Histidinal → NADH + 2 H+ + L-Histidine  (cytosol)
   Genes: hisD [CAURI_RS08485]

12. L-histidine ammonia-lyase (urocanate-forming), EC 4.3.1.3
   L-Histidine → NH3 + Urocanate  (cytosol)
   Genes: hutH [CAURI_RS05370]

13. 4,5-Dihydro-4-oxo-5-imidazolepropanoate hydro-lyase, EC 4.2.1.49
   H+ + 4-Imidazolone-5-propanoate ⇌ H2O + Urocanate  (cytosol)
   Genes: CAURI_RS05380

14. 4-imidazolone-5-propanoate amidohydrolase, EC 3.5.2.7
   H2O + H+ + 4-Imidazolone-5-propanoate → N-Formimino-L-glutamate  (cytosol)
   Genes: hutI [CAURI_RS05385]

15. Imidazole acetaldehyde:NAD+ oxidoreductase, EC 1.2.1.3
   H2O + NAD + Imidazole acetaldehyde → NADH + 2 H+ + 4-Imidazoleacetate  (cytosol)
   Genes: CAURI_RS13000 and exaC [CAURI_RS12115] and CAURI_RS05025